AGORA2 Salmonella enterica subsp enterica serovar Agona str 45 E 09: Folate metabolism
Organism: Salmonella enterica subsp enterica serovar Agona str 45 E 09
28 reactions and 29 genes.

1. 4-amino-4-deoxychorismate synthase, EC 2.6.1.85
   chorismate + L-glutamine => 4-amino-4-deoxychorismate + L-glutamate  (cytosol)
   Genes: 1265653.3.2150_21.peg or 1265653.3.880_22.peg

2. 4-aminobenzoate synthase, EC 4.1.3.38
   4-amino-4-deoxychorismate => 4-Aminobenzoate + H+ + Pyruvate  (cytosol)
   Genes: 1265653.3.1930.peg

3. dihydropteroate synthase, EC 2.5.1.15
   2-Amino-4-hydroxy-6-hydroxymethyl-7,8-dihydropteridine + 4-Aminobenzoate => Dihydropteroate + H2O  (cytosol)
   Genes: (WP_000764711.1 or SA45_RS10245) or WP_000445179.1

4. dihydrofolate synthase, EC 6.3.2.12
   ATP + Dihydropteroate + L-glutamate => ADP + 7,8-Dihydrofolate + H+ + phosphate  (cytosol)
   Genes: 1265653.3.2211_11_19.peg

5. dihydrofolate reductase, EC 1.5.1.3
   7,8-Dihydrofolate + NADP+ <=> Folate + NADPH  (cytosol)
   Genes: WP_000624379.1 or SA45_RS08755

6. Dihydrofolate Reductase, EC 1.5.1.3
   7,8-Dihydrofolate + H+ + NADPH <=> NADP+ + 5,6,7,8-Tetrahydrofolate  (cytosol)
   Genes: 1265653.3.371_12.peg

7. 5-Formyltetrahydrofolate:L-glutamate N-formiminotransferase
   5-formyltetrahydrofolate(2-) + L-glutamate <=> H+ + N-Formyl-L-glutamate + 5,6,7,8-Tetrahydrofolate  (cytosol)
   Genes: WP_001285165.1 or SA45_RS25855

8. TetrahydrofolateL-glutamate gamma-ligase (ADP-forming), EC 6.3.2.17
   ATP + L-glutamate + 5,6,7,8-Tetrahydrofolate => ADP + H+ + phosphate + Tetrahydrofolyl-[Glu](2)  (cytosol)
   Genes: 1265653.3.2211_11_19.peg

9. Glutamate formiminotransferase (EC 2.1.2.5) @ Glutamate formyltransferase
   5-Formiminotetrahydrofolate + L-glutamate <=> N-Formimidoyl-L-glutamate + H+ + 5,6,7,8-Tetrahydrofolate  (cytosol)
   Genes: WP_001285165.1 or SA45_RS25855

10. Glycine Cleavage System, EC 2.1.2.10
   Glycine + NAD+ + 5,6,7,8-Tetrahydrofolate => CO2 + 5,10-Methylenetetrahydrofolate + NADH + Ammonium  (cytosol)
   Genes: WP_024141379.1 or (WP_001028589.1 or SA45_RS14650)

11. methylenetetrahydrofolate reductase NADPH2, EC 1.5.1.20
   5-Methyltetrahydrofolate + NADP+ <=> 2 H+ + 5,10-Methylenetetrahydrofolate + NADPH  (cytosol)
   Genes: SA45_RS17885 or WP_000007508.1

12. Methylenetetrahydrofolate Dehydrogenase (NADP), EC 1.5.1.5
   5,10-Methylenetetrahydrofolate + NADP+ <=> 5,10-Methenyltetrahydrofolate + NADPH  (cytosol)
   Genes: SA45_RS13170 and SA45_RS13170

13. aminomethyltransferase
   5-formyltetrahydrofolate(2-) + H+ <=> H2O + 5,10-Methenyltetrahydrofolate  (cytosol)
   Genes: SA45_RS14650 or WP_001028589.1

14. Methenyltetrahydrofolate Cyclohydrolase, EC 3.5.4.9
   H2O + 5,10-Methenyltetrahydrofolate <=> 10-Formyltetrahydrofolate + H+  (cytosol)
   Genes: SA45_RS13170 and SA45_RS13170

15. Folylpolyglutamate Synthetase (10Fthf), EC 6.3.2.17
   10-Formyltetrahydrofolate + ATP + 4 L-glutamate => 10-formyltetrahydrofolate-[Glu](5) + ADP + 3 H2O + H+ + phosphate  (cytosol)
   Genes: SA45_RS17070 and SA45_RS17070

16. formyltetrahydrofolate deformylase, EC 3.5.1.10
   10-Formyltetrahydrofolate + H2O => Formate + H+ + 5,6,7,8-Tetrahydrofolate  (cytosol)
   Genes: WP_001191152.1 or SA45_RS14360

17. rxn03005
   N2-Formyl-N1-(5-phospho-D-ribosyl)glycinamide + 2 H+ + 5,6,7,8-Tetrahydrofolate <=> N1-(5-Phospho-D-ribosyl)glycinamide + H2O + 5,10-Methenyltetrahydrofolate  (cytosol)
   Genes: WP_001028589.1 or SA45_RS14650

18. dihydropteroate synthase, EC 2.5.1.15
   2-Amino-4-hydroxy-6-hydroxymethyl-7,8-dihydropteridine diphosphate + 4-Aminobenzoate => Dihydropteroate + Diphosphate  (cytosol)
   Genes: 1265653.3.704.peg

19. Meso-diaminopimelate D-dehydrogenase, EC 1.4.1.16
   meso-2,6-Diaminoheptanedioate + H2O + NADP+ <=> H+ + L-2-Amino-6-oxopimelate + NADPH + Ammonium  (cytosol)
   Genes: 1265653.3.213.peg

20. Dihydroneopterin triphosphate pyrophosphatase, EC 3.6.1.-
   7,8-dihydroneopterin 3-triphosphate(4-) + H2O => Dihydroneopterin monophosphate + H+ + Diphosphate  (cytosol)

21. Dihydroneopterin monophosphate dephosphorylase, EC 3.6.1.-
   Dihydroneopterin monophosphate + H2O => Dihydroneopterin + phosphate  (cytosol)

22. dihydroneopterin aldolase, EC 4.1.2.25
   Dihydroneopterin => 2-Amino-4-hydroxy-6-hydroxymethyl-7,8-dihydropteridine + glycolaldehyde  (cytosol)
   Genes: 1265653.3.3897_7.peg

23. 2-amino-4-hydroxy-6-hydroxymethyldihydropteridine diphosphokinase, EC 2.7.6.3
   2-Amino-4-hydroxy-6-hydroxymethyl-7,8-dihydropteridine + ATP => 2-Amino-4-hydroxy-6-hydroxymethyl-7,8-dihydropteridine diphosphate + AMP + H+  (cytosol)
   Genes: 1265653.3.2532.peg

24. 5-Formethyltetrahydrofolate Cyclo-Ligase, EC 6.3.3.2
   5-formyltetrahydrofolate(2-) + ATP => ADP + 5,10-Methenyltetrahydrofolate + phosphate  (cytosol)
   Genes: (WP_006493293.1 or SA45_RS08325) or WP_001263741.1

25. GTP 7, 8-8, 9-Dihydrolase, EC 3.5.4.16
   GTP + H2O => Formamidopyrimidine nucleoside triphosphate  (cytosol)
   Genes: SA45_RS21490

26. Formamidopyrimidine Nucleoside Triphosphate 7, 8-8, 9-Dihydrolase, EC 3.5.4.16
   Formamidopyrimidine nucleoside triphosphate + H2O => 2,5-Diaminopyrimidine nucleoside triphosphate + Formate + H+  (cytosol)
   Genes: SA45_RS21490

27. GTP 7, 8-8, 9-Dihydrolase, EC 3.5.4.16
   2,5-Diaminopyrimidine nucleoside triphosphate => 2,5-Diamino-6-(5-triphosphoryl-3,4-trihydroxy-2-oxopentyl)- amino-4-oxopyrimidine  (cytosol)
   Genes: SA45_RS21490

28. 2-Amino-4-Hydroxy-6- (Erythro-1, 2, 3-Trihydroxypropyl) Dihydropteridine Triphosphate 7, 8-8, 9-Dihydrolase, EC 3.5.4.16
   7,8-dihydroneopterin 3-triphosphate(4-) + H2O => 2,5-Diamino-6-(5-triphosphoryl-3,4-trihydroxy-2-oxopentyl)- amino-4-oxopyrimidine  (cytosol)
   Genes: SA45_RS21490

Genes: WP_001285165.1, SA45_RS25855, 1265653.3.1930.peg, 1265653.3.2150_21.peg, 1265653.3.880_22.peg, 1265653.3.213.peg, WP_000624379.1, SA45_RS08755, 1265653.3.371_12.peg, 1265653.3.2211_11_19.peg, 1265653.3.3897_7.peg, WP_000764711.1, SA45_RS10245, WP_000445179.1, 1265653.3.704.peg, SA45_RS14650, WP_001028589.1, SA45_RS17070, WP_006493293.1, SA45_RS08325, WP_001263741.1, WP_001191152.1, SA45_RS14360, WP_024141379.1, 1265653.3.2532.peg, SA45_RS17885, WP_000007508.1, SA45_RS13170, SA45_RS21490